Pathway: Degradation of aromatic compounds - Sulfurospirillum multivorans
KEGG pathway smul01220
Organism: Sulfurospirillum multivorans (Prokaryotes > Bacteria > Campylobacterota > Sulfurospirillum)
Projected from a reference pathway through KEGG orthologs, so not all of it need apply to this organism.
Class: Pathway map

[Reactions]
2-Hydroxymuconate <=> gamma-Oxalocrotonate (R03966, EC 5.3.2.6). Catalysed by 4-oxalocrotonate tautomerase: SMUL_1394.
2-Hydroxy-5-methyl-cis,cis-muconate <=> 2-Oxo-5-methyl-cis-muconate (R05389, EC 5.3.2.6). Catalysed by 4-oxalocrotonate tautomerase: SMUL_1394.
2-Oxo-2,3-dihydrofuran-5-acetate => 3-Oxoadipate. 2-Oxo-2,3-dihydrofuran-5-acetate + H2O <=> 3-Oxoadipate (R02991, EC 3.1.1.24). Catalysed by 3-oxoadipate enol-lactonase: SMUL_2128.
3-Carboxy-cis,cis-muconate => 2-Carboxy-2,5-dihydro-5-oxofuran-2-acetate. 2-Carboxy-2,5-dihydro-5-oxofuran-2-acetate <=> 3-Carboxy-cis,cis-muconate (R03307, EC 5.5.1.2). Catalysed by 3-carboxy-cis,cis-muconate cycloisomerase: purB2 (SMUL_2590).
2-Carboxy-2,5-dihydro-5-oxofuran-2-acetate => 2-Oxo-2,3-dihydrofuran-5-acetate. 2-Carboxy-2,5-dihydro-5-oxofuran-2-acetate <=> 2-Oxo-2,3-dihydrofuran-5-acetate + CO2 (R03470, EC 4.1.1.44). Catalysed by 4-carboxymuconolactone decarboxylase: SMUL_1023.
Phenol => 4-Hydroxybenzoate. 4-Hydroxybenzoate <=> Phenol + CO2 (R01238, EC 4.1.1.61). Catalysed by flavin prenyltransferase: SMUL_1660.
